Organism: Saccharomyces cerevisiae
Category: Metabolic

Summary
The biosynthesis of cardiolipin (CL) begins in the endoplasmic reticulum. Glycerone phosphate interacts with an NADPH resulting in the release of NADP and glycerol 3-phosphate. Glycerol 3-phosphate reacts with glycerol-3-phosphate O-acyltransferase resulting in the release of 1-acyl-sn-glycerol 3-phosphate (lysophosphatidic acid or LysoPA). The resulting compound reacts with an acyl-CoA via lysophosphatidate acyltransferase, resulting in the release of a phosphatidic acid (PA or 1,2-diacyl-sn-glycerol 3-phosphate). Phosphatidic acid is transported to the mitochondrial outer membrane. Once in, it gets transported into the mitochondrial inner membrane. The phosphatidic acid reacts with cytidine triphosphate through a phosphatidate cytidyltransferase resulting in the release of a CDP-diacylglycerol (CDP-DG). The resulting compound reacts with a glycerol 3-phosphate through a CDP-diacylglycerol-glycerol-3-phosphate 3-phosphatidyltransferase resulting in the release of cytidine monophosphate and phosphatidylglycerophosphate (PGP). PGP reacts with phosphatidylglycerophosphatase GEP4 resulting in the release of phosphatidylglycerol (PG). PG reacts with a CDP-DG through a cardiolipin synthase resulting in the release of CL and cytidine monophosphate. Cardiolipin remodelling begins with the removal of an acyl chain to form 1-monolysocardiolipin (1-MLCL) via the lipase Cld1p. This is followed by the enzyme Taz1p transferring an acyl chain from a phospholipid (e.g. phosphatidylcholine) to reform cardiolipin.

Proteins
Glycerol-3-phosphate O-acyltransferase 2 (GPT2, P36148); Glycerol-3-phosphate O-acyltransferase 1 (SCT1, P32784); acyl-CoA:lyso-phospholipid acyltransferase (ALE1, Q08548); Probable 1-acyl-sn-glycerol-3-phosphate acyltransferase (SLC1, P33333); Lipase 4 (TGL4, P36165); Lysophosphatidic acid:oleoyl-CoA acyltransferase 1 (LOA1, Q06508); Lipase 5 (TGL5, Q12043); CDP-diacylglycerol--glycerol-3-phosphate 3-phosphatidyltransferase (PGS1, P25578); Phosphatidate cytidylyltransferase, mitochondrial (TAM41, P53230); Phosphatidylglycerophosphatase GEP4, mitochondrial (GEP4, P38812); Protein UPS1, mitochondrial (UPS1, Q05776); Mitochondrial distribution and morphology protein 34 (MDM34, P53083); Phosphatidate cytidylyltransferase (CDS1, P38221); Mitochondrial distribution and morphology protein 35 (MDM35, O60200); Maintenance of mitochondrial morphology protein 1 (MMM1, P41800); Mitochondrial distribution and morphology protein 10 (MDM10, P18409); Mitochondrial distribution and morphology protein 12 (MDM12, Q92328); Cardiolipin synthase (CMP-forming) (CRD1, Q07560); lipase Cldp1 (CENPK1137D_3078, N1P9W4); transacylase Taz1p (CENPK1137D_1833, N1NWI7)

Metabolites
(2E)-Hexadecenoyl-CoA; 1-MLCL(0:0/16:0/16:0/16:0); 1-palmitoylglycerol 3-phosphate; 2-MLCL(16:0/16:0/16:0/0:0); CDP-DG(16:0/16:0); CDP-DG(16:1(9Z)/24:1(9Z)); CL(16:0/16:0/16:1(9Z)/24:1(9Z)); Coenzyme A; Cytidine monophosphate; Cytidine triphosphate; Glycerol 3-phosphate; Glycerone phosphate; Hydrogen Ion; NADP; NADPH; PA(16:0/16:0); PG(16:0/16:0); PGP(16:0/16:0); Palmityl-CoA; Phosphate; Pyrophosphate; Water

Reactions
1. Hydrogen Ion + Glycerone phosphate + NADPH => NADP + Glycerol 3-phosphate
2. (2E)-Hexadecenoyl-CoA + Glycerol 3-phosphate => Coenzyme A + 1-palmitoylglycerol 3-phosphate; enzyme: Glycerol-3-phosphate O-acyltransferase (GPT2, SCT1)
3. Palmityl-CoA + 1-palmitoylglycerol 3-phosphate => Coenzyme A + PA(16:0/16:0); enzyme: oleoyl-CoA: lysophosphatidate acyltransferase (LOA1, ALE1, TGL4, SLC1, TGL5)
4. Transport: PA(16:0/16:0) [Mitochondrial Outer Membrane] => PA(16:0/16:0) [Inner Membrane]; transporter: Ups1/Mdm35p heterodimer (UPS1, MDM35)
5. Transport: PA(16:0/16:0) [Endoplasmic Reticulum] => PA(16:0/16:0) [Mitochondrial Outer Membrane]; transporter: ERMES COMPLEX (MMM1, MDM12, MDM10, MDM34)
6. Cytidine triphosphate + Hydrogen Ion + PA(16:0/16:0) => Pyrophosphate + CDP-DG(16:0/16:0); enzyme: Phosphatidate cytidylyltransferase (CDS1, TAM41); EC 2.7.7.41
7. Glycerol 3-phosphate + CDP-DG(16:0/16:0) => Cytidine monophosphate + PGP(16:0/16:0) + Hydrogen Ion; enzyme: CDP-diacylglycerol--glycerol-3-phosphate 3-phosphatidyltransferase (PGS1); EC 2.7.8.5
8. Water + PGP(16:0/16:0) => PG(16:0/16:0) + Phosphate; enzyme: Phosphatidylglycerophosphatase GEP4, mitochondrial (GEP4); EC 3.1.3.27
9. PG(16:0/16:0) + CDP-DG(16:1(9Z)/24:1(9Z)) => Cytidine monophosphate + Hydrogen Ion + CL(16:0/16:0/16:1(9Z)/24:1(9Z)); enzyme: Cardiolipin synthase (CMP-forming) (CRD1); EC 2.7.8.41
10. CL(16:0/16:0/16:1(9Z)/24:1(9Z)) => CL(16:0/16:0/16:1(9Z)/24:1(9Z)) (the change is not specified)
11. CL(16:0/16:0/16:1(9Z)/24:1(9Z)) => 1-MLCL(0:0/16:0/16:0/16:0); enzyme: lipase Cldp1 (CENPK1137D_3078)
12. 1-MLCL(0:0/16:0/16:0/16:0) => 2-MLCL(16:0/16:0/16:0/0:0)
13. 2-MLCL(16:0/16:0/16:0/0:0) => 2-MLCL(16:0/16:0/16:0/0:0) (the change is not specified)
14. 2-MLCL(16:0/16:0/16:0/0:0) => CL(16:0/16:0/16:1(9Z)/24:1(9Z)); enzyme: transacylase Taz1p (CENPK1137D_1833)

Pathway: Cardiolipin Biosynthesis CL(16:0/16:0/16:1(9Z)/24:1(9Z)) (SMP0011579, PW012437)